Valine, leucine, and isoleucine metabolism in Escherichia coli DEC1D
Subsystem of AGORA2 Escherichia coli DEC1D, a genome-scale metabolic model of Escherichia coli DEC1D, version 2.01. It holds 32 reactions and 38 genes.

1. acyl-CoA dehydrogenase (Isobutiryl-CoA) (ACOADH2), EC 1.3.8.1
   2 isobutyryl-CoA(4-) + O2 => 2 2-Methylprop-2-enoyl-CoA + 2 H2O  (cytosol)
   Genes: BC41_RS20480
   MetaNetX MNXR428

2. (2S)-alpha-Leucine 2,3-aminomutase (ALAM)
   L-leucine <=> (3R)-beta-Leucine  (cytosol)
   Genes: BC41_RS09730 or WP_001298341.1

3. dihydroxy-acid dehydratase (2,3-dihydroxy-3-methylbutanoate) (DHAD1), EC 4.2.1.9
   (R)-2,3-Dihydroxy-3-methylbutanoate => 3-methyl-2-oxobutanoate + H2O  (cytosol)
   Genes: 868136.3.4639.peg
   MetaNetX MNXR68691

4. 3-methyl-2-oxobutanoate synthase (3MOBS), EC 2.3.3.13, 4.1.3.12
   3-Carboxy-3-hydroxy-4-methylpentanoate + CoA + H+ <=> 3-methyl-2-oxobutanoate + Acetyl-CoA + H2O  (cytosol)
   Genes: 868136.3.628.peg
   MetaNetX MNXR3135

5. Valine Transaminase (VALTA), EC 2.6.1.42, 2.6.1.6
   2-Oxoglutarate + L-valine <=> 3-methyl-2-oxobutanoate + L-glutamate  (cytosol)
   Genes: 868136.3.4638_18.peg
   KEGG R01214; MetaNetX MNXR96230

6. Valine-pyruvate aminotransferase, reversible (VPAMTr), EC 2.6.1.66
   Pyruvate + L-valine <=> 3-methyl-2-oxobutanoate + L-alanine  (cytosol)
   Genes: 868136.3.4365.peg
   MetaNetX MNXR5342

7. Isoleucine Transaminase (ILETA), EC 2.6.1.42
   2-Oxoglutarate + L-isoleucine <=> 3-methyl-2-oxopentanoate + L-glutamate  (cytosol)
   Genes: 868136.3.4638_18.peg
   Rhea 24804; KEGG R02199; MetaNetX MNXR96228

8. 2-oxoisovalerate dehydrogenase (acylating; 3-methyl-2-oxopentanoate) (OIVD3), EC 1.2.1.25
   3-methyl-2-oxopentanoate + CoA + NAD+ => 2-methylbutanoyl-CoA(4-) + CO2 + NADH  (cytosol)
   MetaNetX MNXR79602

9. (S)-2-methylbutanoyl-CoA:oxygen 2,3-oxidoreductase (ACOAD20), EC 1.3.8.1
   2 2-methylbutanoyl-CoA(4-) + O2 => 2 2-methylcrotonoyl-CoA(4-) + 2 H2O  (cytosol)
   Genes: BC41_RS20480
   MetaNetX MNXR79601

10. Leucine Transaminase (LEUTA), EC 2.6.1.42, 2.6.1.6, 2.6.1.67
   2-Oxoglutarate + L-leucine <=> 4-methyl-2-oxopentanoate + L-glutamate  (cytosol)
   Genes: 868136.3.4638_18.peg
   Rhea 18324; KEGG R01090; MetaNetX MNXR96229

11. 2-oxoisovalerate dehydrogenase (acylating; 4-methyl-2-oxopentaoate) (OIVD1r), EC 1.2.1.25
   4-methyl-2-oxopentanoate + CoA + NAD+ <=> CO2 + Isovaleryl-CoA + NADH  (cytosol)
   MetaNetX MNXR3955

12. 3 hydroxyisobutyrate dehydrogenase (HIBD), EC 1.1.1.31
   3-hydroxy-2-methylpropanoate + NAD+ => 2-methyl-3-oxopropanoate + H+ + NADH  (cytosol)
   Genes: BC41_RS09380 or BC41_RS01305
   MetaNetX MNXR2960

13. (2R,3S)-3-methylmalate:NAD+ oxidoreductase (IPMD2)
   D-erythro-3-Methylmalate + NAD+ => 2-Oxobutanoate + CO2 + NADH  (cytosol)
   Genes: 868136.3.627.peg

14. (S)-2-Aceto-2-hydroxybutanoate pyruvate-lyase (carboxylating) (ACHBPL), EC 2.2.1.6
   2-Oxobutanoate + Hydroxy ethyl Thiamin diphosphate <=> (S)-2-Aceto-2-hydroxybutanoate + Thiamine diphosphate  (cytosol)
   Genes: 868136.3.4553_7.peg or 868136.3.4554_6.peg or 868136.3.4636_6.peg or 868136.3.4637_7.peg or 868136.3.630_6.peg or 868136.3.631_7.peg
   MetaNetX MNXR79679

15. (S)-2-Aceto-2-hydroxybutanoate isomerase (2AHBUTI), EC 1.1.1.86, 5.4.99.3
   (S)-2-Aceto-2-hydroxybutanoate <=> (R)-3-Hydroxy-3-methyl-2-oxopentanoate  (cytosol)
   Genes: (BC41_RS01730 or WP_001296589.1) or (BC41_RS01730 or WP_001296589.1)
   MetaNetX MNXR76597

16. (R)-2,3-Dihydroxy-3-methylpentanoate:NADP+ oxidoreductase (23DHMPO), EC 1.1.1.86
   (R)-2,3-Dihydroxy-3-methylpentanoate + NADP+ <=> (R)-3-Hydroxy-3-methyl-2-oxopentanoate + H+ + NADPH  (cytosol)
   Genes: (BC41_RS01730 or WP_001296589.1) or (WP_001296589.1 or BC41_RS01730)
   MetaNetX MNXR83171

17. ketol-acid reductoisomerase (2-Acetolactate) (KARA2), EC 1.1.1.86
   (S)-2-Aceto-2-hydroxybutanoate + H+ + NADPH <=> (R)-2,3-Dihydroxy-3-methylpentanoate + NADP+  (cytosol)
   Genes: 868136.3.4642.peg

18. Dihydroxy-acid dehydratase (2,3-dihydroxy-3-methylpentanoate) (DHAD2), EC 4.2.1.9
   (R)-2,3-Dihydroxy-3-methylpentanoate => 3-methyl-2-oxopentanoate + H2O  (cytosol)
   Genes: 868136.3.4639.peg
   MetaNetX MNXR79704

19. pyruvatethiamin diphosphate acetaldehydetransferase (ACLS_a), EC 2.2.1.6
   H+ + Pyruvate + Thiamine diphosphate => CO2 + Hydroxy ethyl Thiamin diphosphate  (cytosol)
   Genes: ((BC41_RS21185 or BC41_RS02210 or WP_001252744.1 or BC41_RS01755) and (BC41_RS02205 or BC41_RS21190 or BC41_RS01760)) or (BC41_RS21020 or WP_000003820.1) or (WP_000168501.1 or WP_000751610.1)
   MetaNetX MNXR73600

20. 2-Acetolactate pyruvate-lyase (carboxylating) (ACLS_b), EC 2.2.1.6
   (S)-2-Acetolactate + Thiamine diphosphate <=> Hydroxy ethyl Thiamin diphosphate + Pyruvate  (cytosol)
   Genes: 868136.3.4553_7.peg or 868136.3.4554_6.peg or 868136.3.4636_6.peg or 868136.3.4637_7.peg or 868136.3.630_6.peg or 868136.3.631_7.peg
   MetaNetX MNXR70454

21. acetolactate synthase (ACLS), EC 2.2.1.6
   H+ + 2 Pyruvate => (S)-2-Acetolactate + CO2  (cytosol)
   Genes: WP_000168501.1 or WP_000751610.1
   MetaNetX MNXR68259

22. (S)-2-Acetolactate isomerase (ALACI), EC 5.4.99.3, 1.1.1.86
   (S)-2-Acetolactate <=> 2-Oxo-3-hydroxyisovalerate  (cytosol)
   Genes: 868136.3.4642.peg
   MetaNetX MNXR74397

23. ketol-acid reductoisomerase (2,3-dihydroxy-3-methylbutanoate) (KARA3), EC 1.1.1.86
   (R)-2,3-Dihydroxy-3-methylbutanoate + NADP+ <=> 2-Oxo-3-hydroxyisovalerate + H+ + NADPH  (cytosol)
   Genes: 868136.3.4642.peg
   MetaNetX MNXR74267

24. ketol-acid reductoisomerase (2,3-dihydroxy-3-methylbutanoate) (KARA1), EC 1.1.1.86
   (R)-2,3-Dihydroxy-3-methylbutanoate + NADP+ <=> (S)-2-Acetolactate + H+ + NADPH  (cytosol)
   Genes: 868136.3.4642.peg
   MetaNetX MNXR69294

25. Lipoamide synthase (LPAMS), EC 1.2.4.1
   S-Acetyldihydrolipoamide + Thiamine diphosphate => Hydroxy ethyl Thiamin diphosphate + lipoamide  (cytosol)
   Genes: BC41_RS21020 or WP_000003820.1
   MetaNetX MNXR79609

26. 3-isopropylmalate dehydrogenase (EC 1.1.1.85) (IPMDr)
   3-Carboxy-2-hydroxy-4-methylpentanoate + NAD+ <=> 3-Carboxy-4-methyl-2-oxopentanoate + H+ + NADH  (cytosol)
   Genes: 868136.3.627.peg
   MetaNetX MNXR3132

27. 2-Oxo-4-methyl-3-carboxypentanoate decarboxylation (OMCDC), EC 1.1.1.85
   3-Carboxy-4-methyl-2-oxopentanoate + H+ => 4-methyl-2-oxopentanoate + CO2  (cytosol)
   MetaNetX MNXR3962

28. 3-isopropylmalate dehydratase (IPPMIa), EC 4.2.1.33
   3-Carboxy-2-hydroxy-4-methylpentanoate <=> 2-Isopropylmaleate + H2O  (cytosol)
   Genes: 868136.3.625_16.peg or 868136.3.626_15.peg
   MetaNetX MNXR3134

29. 2-isopropylmalate hydratase (IPPMIb), EC 4.2.1.33
   2-Isopropylmaleate + H2O <=> 3-Carboxy-3-hydroxy-4-methylpentanoate  (cytosol)
   Genes: 868136.3.625_16.peg or 868136.3.626_15.peg
   MetaNetX MNXR3133

30. 2-Methylacetyl-CoA thiolase (MACCOAT), EC 2.3.1.16
   2-methylacetoacetyl-CoA(4-) + CoA => Acetyl-CoA + Propanoyl-CoA  (cytosol)
   Genes: BC41_RS09375 or WP_000531916.1 or BC41_RS01310 or WP_000438704.1 or BC41_RS09925
   MetaNetX MNXR342

31. (2R,3S)-2-methylmalyl-CoA hydro-lyase (2-methylfumaryl-CoA-forming) (MMCOAHL)
   L-erythro-3-Methylmalyl-CoA <=> H2O + H+ + Mesaconyl-CoA  (cytosol)
   Genes: BC41_RS09380 or BC41_RS01305

32. methylmalonate-semialdehyde dehydrogenase (propanol) (MMSAD2), EC 1.2.1.27
   CoA + NAD+ + Propanal => H+ + NADH + Propanoyl-CoA  (cytosol)
   Genes: BC41_RS11145
   MetaNetX MNXR3606

Genes: BC41_RS01730, WP_001296589.1, 868136.3.628.peg, 868136.3.4553_7.peg, 868136.3.4554_6.peg, 868136.3.4636_6.peg, 868136.3.4637_7.peg, 868136.3.630_6.peg, 868136.3.631_7.peg, WP_000168501.1, WP_000751610.1, BC41_RS21185, BC41_RS02210, WP_001252744.1, BC41_RS01755, BC41_RS02205, BC41_RS21190, BC41_RS01760, BC41_RS21020, WP_000003820.1, BC41_RS20480, 868136.3.4642.peg, BC41_RS09730, WP_001298341.1, 868136.3.4639.peg, BC41_RS09380, BC41_RS01305, 868136.3.4638_18.peg, 868136.3.627.peg, 868136.3.625_16.peg, 868136.3.626_15.peg, BC41_RS09375, WP_000531916.1, BC41_RS01310, WP_000438704.1, BC41_RS09925, BC41_RS11145, 868136.3.4365.peg